AGORA2 Enterococcus faecium E1578: Cell wall biosynthesis
Organism: Enterococcus faecium E1578
57 reactions and 26 genes.

1. CDP-glycerol polyglycerophosphate glycerophosphotransferase (CDPGLYCGPT)
   N-Acetyl-beta-D-mannosaminyl-1,4-N-acetyl-D- glucosaminyldiphosphoundecaprenol + 45 CDPglycerol <-> 45 CMP + 45 H+ + Prenol-45n teichoic acid  (cytosol)
   MetaNetX MNXR28650

2. D-alanine-polyphosphoribitol ligase (ALAPGPL)
   45 D-alanine + 45 ATP + Prenol-45n teichoic acid -> 45 AMP + 45 H2O + 45 Diphosphate + Prenol-45n teichoic acid-alanine substituted  (cytosol)
   Genes: OIC_RS15005 and (OIC_RS15025 or OIC_RS15020) and OIC_RS15015 and OIC_RS15010
   MetaNetX MNXR28649

3. Teichoic acid D-alanine substituted export (TECAAE)
   Peptidoglycan polymer (n-1 subunits) + Prenol-45n teichoic acid-alanine substituted <-> glycerol teichoic acid (n=45), linked, D-ala substituted + Undecaprenyl phosphate  (cytosol)
   Genes: OIC_RS14600 and (OIC_RS14595 or OIC_RS16410)
   MetaNetX MNXR28654

4. UDP-N-acetylglucosamine:undecaprenylphosphate N-acetylglucosamine -1-phosphate transferase (ACGAMT), EC 2.7.8.33
   UDP-N-acetyl-alpha-D-glucosamine(2-) + Undecaprenyl phosphate -> UMP + Undecaprenyl diphospho N-acetyl-glucosamine  (cytosol)
   Genes: OIC_RS14650
   MetaNetX MNXR81467

5. Minor teichoic acid synthesis (n=30) (TECA4S)
   H2O + 30 UDP-N-acetyl-D-galactosamine(2-) + 30 UDPglucose <-> minor teichoic acid (acetylgalactosamine glucose phosphate, n=30) + 30 UDP + 30 UMP  (cytosol)
   MetaNetX MNXR84311

6. phospho-N-acetylmuramoyl-pentapeptide-transferase (gamma-glutamate) (PAPPT2), EC 2.7.8.13
   UDP-N-acetylmuramoyl-L-alanyl-gamma-D-glutamyl-L-lysyl-D-alanyl-D-alanine + Undecaprenyl phosphate -> Undecaprenyl-diphospho-N-acetylmuramoyl-L-alanyl-gamma-D-glutamyl-L-lysyl-D-alanyl-D-alanine + UMP  (cytosol)
   Genes: OIC_RS14810
   MetaNetX MNXR55822

7. UDP-N-acetylglucosamine-N-acetylmuramyl-(pentapeptide)pyrophosphoryl-undecaprenol N-acetylglucosamine transferase (UAGPT2), EC 2.4.1.227
   Undecaprenyl-diphospho-N-acetylmuramoyl-L-alanyl-gamma-D-glutamyl-L-lysyl-D-alanyl-D-alanine + UDP-N-acetyl-alpha-D-glucosamine(2-) -> H+ + Undecaprenyl-diphospho-N-acetylmuramoyl-(N-acetylglucosamine)-L-alanyl-gamma-D-glutamyl-L-lysyl-D-alanyl-D-alanine + UDP  (cytosol)
   Genes: OIC_RS14800
   MetaNetX MNXR55984

8. glutamine synthetase (uaaGgla) (GLNSP2), EC 6.3.1.2
   ATP + Ammonium + Undecaprenyl-diphospho-N-acetylmuramoyl-(N-acetylglucosamine)-L-alanyl-gamma-D-glutamyl-L-lysyl-D-alanyl-D-alanine -> ADP + H+ + phosphate + Undecaprenyl-diphospho-N-acetylmuramoyl-(N-acetylglucosamine)-L-alanyl-D-isoglutaminyl-L-lysyl-D-alanyl-D-alanine  (cytosol)
   Genes: OIC_RS15185
   MetaNetX MNXR83020

9. phospho-N-acetylmuramoyl-pentapeptide-transferase (meso-2,6-diaminopimelate) (PAPPT3), EC 2.7.8.13
   Undecaprenyl phosphate + UDP-N-acetylmuramoyl-L-alanyl-D-glutamyl-meso-2,6-diaminopimeloyl-D-alanyl-D-alanine -> Undecaprenyl-diphospho-N-acetylmuramoyl-L-alanyl-D-glutamyl-meso-2,6-diaminopimeloyl-D-alanyl-D-alanine + UMP  (cytosol)
   Genes: OIC_RS14810
   MetaNetX MNXR4101

10. UDP-N-acetylglucosamine-N-acetylmuramyl-(pentapeptide)pyrophosphoryl-undecaprenol N-acetylglucosamine transferase (UAGPT3), EC 2.4.1.227
   UDP-N-acetyl-alpha-D-glucosamine(2-) + Undecaprenyl-diphospho-N-acetylmuramoyl-L-alanyl-D-glutamyl-meso-2,6-diaminopimeloyl-D-alanyl-D-alanine -> H+ + Undecaprenyl-diphospho-N-acetylmuramoyl-(N-acetylglucosamine)-L-ala-D-glu-meso-2,6-diaminopimeloyl-D-ala-D-ala + UDP  (cytosol)
   Genes: OIC_RS14800
   MetaNetX MNXR55985

11. glutamine synthetase (uaagmda) (GLNSP3), EC 6.3.1.2
   ATP + Ammonium + Undecaprenyl-diphospho-N-acetylmuramoyl-(N-acetylglucosamine)-L-ala-D-glu-meso-2,6-diaminopimeloyl-D-ala-D-ala -> ADP + H+ + phosphate + Undecaprenyl-diphospho-N-acetylmuramoyl-(N-acetylglucosamine)-L-alanyl-D-glutaminyl-meso-2,6-diaminopimeloyl-D-alanyl-D-alanine  (cytosol)
   Genes: OIC_RS15185
   MetaNetX MNXR83021

12. Peptidoglycan subunit synthesis (PEPGLY)
   Peptidoglycan polymer (n-1 subunits) + H+ + Undecaprenyl-diphospho-N-acetylmuramoyl-(N-acetylglucosamine)-L-ala-D-glu-meso-2,6-diaminopimeloyl-D-ala-D-ala -> Peptidoglycan polymer (n subunits) + CO2 + Undecaprenyl diphosphate  (cytosol)
   Genes: OIC_RS17815 or OIC_RS12510 or OIC_RS09580
   MetaNetX MNXR67415

13. undecaprenyl-diphosphatase (UDCPDP), EC 3.6.1.27
   H2O + Undecaprenyl diphosphate -> H+ + phosphate + Undecaprenyl phosphate  (cytosol)
   Genes: OIC_RS12905
   MetaNetX MNXR55989

14. Teichoic acid glucose substituted export (TECAGE)
   Peptidoglycan polymer (n-1 subunits) + Prenol-45n teichoic acid-glucose substituted <-> glycerol teichoic acid (n=45), linked, glucose substituted + Undecaprenyl phosphate  (cytosol)
   Genes: (OIC_RS16410 or OIC_RS14595) and OIC_RS14600
   MetaNetX MNXR28653

15. Teichoic acid unsubstituted export (TECAUE)
   Peptidoglycan polymer (n-1 subunits) + Prenol-45n teichoic acid <-> glycerol teichoic acid (n=45), linked, unsubstituted + Undecaprenyl phosphate  (cytosol)
   Genes: (OIC_RS14595 or OIC_RS16410) and OIC_RS14600
   MetaNetX MNXR28652

16. Polyglycerol-phosphate alpha-glucosyltransferase (PGPGT)
   Prenol-45n teichoic acid + 45 UDPglucose <-> 45 H+ + Prenol-45n teichoic acid-glucose substituted + 45 UDP  (cytosol)
   MetaNetX MNXR80491

17. glucosamine-1-phosphate N-acetyltransferase (G1PACT), EC 2.3.1.157
   Acetyl-CoA + D-Glucosamine 1-phosphate -> N-Acetyl-D-glucosamine 1-phosphate + CoA + H+  (cytosol)
   Genes: 1138900.3.2359_5_4.peg
   MetaNetX MNXR2417

18. glutamine synthetase (uaaAgld) (GLNSP1), EC 6.3.1.2
   ATP + Ammonium + Undecaprenyl-diphospho-N-acetylmuramoyl-(N-acetylglucosamine)-L-alanyl-D-glutamyl-L-lysyl-D-alanyl-D-alanine -> ADP + H+ + phosphate + Undecaprenyl-diphospho-N-acetylmuramoyl-(N-acetylglucosamine)-L-alanyl-D-glutaminyl-L-lysyl-D-alanyl-D-alanine  (cytosol)
   Genes: OIC_RS15185
   MetaNetX MNXR83019

19. Hexadecanoyl(palmitoyl)-glycerol-3-phosphate O-acyltransferase (HDG3PACT)
   Glycerol 3-phosphate + fa6coa,Iso-C16:0 CoA Isohexadecanoyl-CoA <-> 1-hexadecanoyl-sn-glycerol 3-phosphate + CoA  (cytosol)
   Genes: OIC_RS13410 and OIC_RS06440
   MetaNetX MNXR80496

20. isoheptadecanoyl-UDP-glucosyltransferase (monoglucosyl) (IHDUDPMG)
   1,2-Diisoheptadecanoyl-sn-glycerol + UDPglucose <-> H+ + Monoglucosyl-1,2 diisoheptadecanoylglycerol + UDP  (cytosol)
   MetaNetX MNXR80528

21. isoheptadecanoyl-UDP-glucosyltransferase (diglucosyl) (IHDUDPG)
   Monoglucosyl-1,2 diisoheptadecanoylglycerol + UDPglucose <-> Diglucosyl-1,2 diisoheptadecanoylglycerol + H+ + UDP  (cytosol)
   MetaNetX MNXR80519

22. isoheptadecanoyl-lipoteichoic acid synthesis (n=24), linked, unsubstituted (TECA1SI17), EC 2.7.8.12
   24 CDPglycerol + Diglucosyl-1,2 diisoheptadecanoylglycerol <-> 24 CMP + 24 H+ + Isoheptadecanoyllipoteichoic acid (n=24), linked, unsubstituted  (cytosol)
   MetaNetX MNXR28749

23. Isoheptadecanoyl-lipoteichoic acid synthesis n=24 linked glucose substituted (TECA2SI17)
   Isoheptadecanoyllipoteichoic acid (n=24), linked, unsubstituted + 24 UDPglucose <-> 24 H+ + Isoheptadecanoyllipoteichoic acid (n=24), linked, glucose substituted + 24 UDP  (cytosol)
   MetaNetX MNXR80537

24. Isoheptadecanoyl-lipoteichoic acid synthesis n=24 unlinked D-alanine substituted (TECA3SI17)
   24 D-alanine + 24 ATP + Isoheptadecanoyllipoteichoic acid (n=24), linked, unsubstituted -> 24 AMP + 24 H2O + Isoheptadecanoyllipoteichoic acid (n=24), linked, D-alanine substituted + 24 Diphosphate  (cytosol)
   Genes: OIC_RS15005
   MetaNetX MNXR28776

25. isoheptadecanoyl-lipoteichoic acid synthesis (n=24), linked, N-acetylglucosamine substituted (TECA5SI17), EC 2.7.8.-
   Isoheptadecanoyllipoteichoic acid (n=24), linked, unsubstituted + 24 UDP-N-acetyl-alpha-D-glucosamine(2-) <-> 24 H+ + Isoheptadecanoyllipoteichoic acid (n=24), linked, N-acetyl-D-glucosamine + 24 UDP  (cytosol)
   Genes: OIC_RS14650
   MetaNetX MNXR67457

26. phosphoglucosamine mutase (PGAMT), EC 5.4.2.10
   D-Glucosamine 1-phosphate <-> D-Glucosamine 6-phosphate  (cytosol)
   Genes: 1138900.3.1041_3.peg or 1138900.3.475_3.peg
   MetaNetX MNXR4183

27. Stearoyl-glycerol-3-phosphate O-acyltransferase (SGAT)
   Glycerol 3-phosphate + Stearoyl-CoA (n-C18:0CoA) -> 1-octadecanoyl-sn-glycerol 3-phosphate + CoA  (cytosol)
   Genes: OIC_RS13410 and OIC_RS06440
   MetaNetX MNXR92341

28. Stearoyl-UDP-glucosyltransferase monoglucosyl (SUDPMGT)
   1,2-Diacyl-sn-glycerol (dioctadecanoyl, n-C18:0) + UDPglucose -> H+ + Monoglucosyl-1,2 distearoylglycerol + UDP  (cytosol)
   MetaNetX MNXR94335

29. Stearoyl-UDP-glucosyltransferase diglucosyl (SUDPDGT)
   Monoglucosyl-1,2 distearoylglycerol + UDPglucose -> Diglucosyl-1,2 distearoylglycerol + H+ + UDP  (cytosol)
   MetaNetX MNXR80518

30. stearoyl-lipoteichoic acid synthesis (n=24), linked, unsubstituted (TECA1S180), EC 2.7.8.12
   24 CDPglycerol + Diglucosyl-1,2 distearoylglycerol <-> 24 CMP + 24 H+ + Stearoyllipoteichoic acid (n=24), linked, unsubstituted  (cytosol)
   MetaNetX MNXR28748

31. Stearoyl-lipoteichoic acsd synthesis n=24 linked glucose substituted (TECA2S180)
   Stearoyllipoteichoic acid (n=24), linked, unsubstituted + 24 UDPglucose <-> 24 H+ + Stearoyllipoteichoic acid (n=24), linked, glucose substituted + 24 UDP  (cytosol)
   MetaNetX MNXR80536

32. Stearoyl-lipoteichoic acid synthesis n=24 unlinked D-alanine substituted (TECA3S180)
   24 D-alanine + 24 ATP + Stearoyllipoteichoic acid (n=24), linked, unsubstituted -> 24 AMP + 24 H2O + 24 Diphosphate + Stearoyllipoteichoic acid (n=24), linked, D-alanine substituted  (cytosol)
   Genes: OIC_RS15005
   MetaNetX MNXR28775

33. stearoyl-lipoteichoic acid synthesis (n=24), linked, N-acetylglucosamine substituted (TECA5S180), EC 2.7.8.-
   Stearoyllipoteichoic acid (n=24), linked, unsubstituted + 24 UDP-N-acetyl-alpha-D-glucosamine(2-) <-> 24 H+ + Stearoyllipoteichoic acid (n=24), linked, N-acetyl-D-glucosamine + 24 UDP  (cytosol)
   Genes: OIC_RS14650
   MetaNetX MNXR67456

34. Tetradecanoyl-CoA(myristoyl)-glycerol-3-phosphate O-acyltransferase (TDG3PACT)
   Glycerol 3-phosphate + Tetradecanoyl-CoA (n-C14:0CoA) <-> 1-tetradecanoyl-sn-glycerol 3-phosphate + CoA  (cytosol)
   Genes: OIC_RS13410 and OIC_RS06440
   MetaNetX MNXR28660

35. DTDP-4-Dehydrorhamnose 3, 5-Epimerase (TDPDRE), EC 5.1.3.13
   dTDP-4-dehydro-6-deoxy-alpha-D-glucose(2-) -> dTDP-4-dehydro-6-deoxy-L-mannose(2-)  (cytosol)
   Genes: OIC_RS14625
   MetaNetX MNXR74752

36. anteisoheptadecanoyl-lipoteichoic acid synthesis (n=24), linked, unsubstituted (TECA1SAI17), EC 2.7.8.12
   24 CDPglycerol + Diglucosyl-1,2 dianteisoheptadecanoylglycerol <-> Anteisoheptadecanoyllipoteichoic acid (n=24), linked, unsubstituted + 24 CMP + 24 H+  (cytosol)
   MetaNetX MNXR28750

37. Anteisoheptadecanoyl-lipoteichoic acid synthesis n=24 linked glucose substituted (TECA2SAI17)
   Anteisoheptadecanoyllipoteichoic acid (n=24), linked, unsubstituted + 24 UDPglucose <-> Anteisoheptadecanoyllipoteichoic acid (n=24), linked, glucose substituted + 24 H+ + 24 UDP  (cytosol)
   MetaNetX MNXR80538

38. Anteisoheptadecanoyl-lipoteichoic acid synthesis n=24 unlinked D-alanine substituted (TECA3SAI17)
   Anteisoheptadecanoyllipoteichoic acid (n=24), linked, unsubstituted + 24 D-alanine + 24 ATP -> Anteisoheptadecanoyllipoteichoic acid (n=24), linked, D-alanine substituted + 24 AMP + 24 H2O + 24 Diphosphate  (cytosol)
   Genes: OIC_RS15005
   MetaNetX MNXR28777

39. anteisoheptadecanoyl-lipoteichoic acid synthesis (n=24), linked, N-acetylglucosamine substituted (TECA5SAI17), EC 2.7.8.-
   Anteisoheptadecanoyllipoteichoic acid (n=24), linked, unsubstituted + 24 UDP-N-acetyl-alpha-D-glucosamine(2-) <-> Anteisoheptadecanoyllipoteichoic acid (n=24), linked, N-acetyl-D-glucosamine + 24 H+ + 24 UDP  (cytosol)
   Genes: OIC_RS14650
   MetaNetX MNXR67458

40. Myristoyl-lipoteichoic acid synthesis n=24 unlinked D-alanine substituted (TECA3S140)
   24 D-alanine + 24 ATP + Myristoyllipoteichoic acid (n=24), linked, unsubstituted -> 24 AMP + 24 H2O + Myristoyllipoteichoic acid (n=24), linked, D-alanine substituted + 24 Diphosphate  (cytosol)
   Genes: OIC_RS15005
   MetaNetX MNXR94336

41. Palmitoyl-lipoteichoic acid synthesis n=24 unlinked D-alanine substituted (TECA3S160)
   24 D-alanine + 24 ATP + Palmitoyllipoteichoic acid (n=24), linked, unsubstituted -> 24 AMP + 24 H2O + Palmitoyllipoteichoic acid (n=24), linked, D-alanine substituted + 24 Diphosphate  (cytosol)
   Genes: OIC_RS15005
   MetaNetX MNXR28773

42. Anteisopentadecanoyl-lipoteichoic acid synthesis n=24 unlinked D-alanine substituted (TECA3SAI15)
   Anteisopentadecanoyllipoteichoic acid (n=24), linked, unsubstituted + 24 D-alanine + 24 ATP -> Anteisopentadecanoyllipoteichoic acid (n=24), linked, D-alanine substituted + 24 AMP + 24 H2O + 24 Diphosphate  (cytosol)
   Genes: OIC_RS15005
   MetaNetX MNXR80543

43. Isotetradecanoyl-lipoteichoic acid synthesis n=24 unlinked D-alanine substituted (TECA3SI14)
   24 D-alanine + 24 ATP + Isotetradecanoyllipoteichoic acid (n=24), linked, unsubstituted -> 24 AMP + 24 H2O + Isotetradecanoyllipoteichoic acid (n=24), linked, D-alanine substituted + 24 Diphosphate  (cytosol)
   Genes: OIC_RS15005
   MetaNetX MNXR28778

44. Isopentadecanoyl-lipoteichoic acid synthesis n=24 unlinked D-alanine substituted (TECA3SI15)
   24 D-alanine + 24 ATP + Isopentadecanoyllipoteichoic acid (n=24), linked, unsubstituted -> 24 AMP + 24 H2O + Isopentadecanoyllipoteichoic acid (n=24), linked, D-alanine substituted + 24 Diphosphate  (cytosol)
   Genes: OIC_RS15005
   MetaNetX MNXR28779

45. Isohexadecanoyl-lipoteichoic acid synthesis n=24 unlinked D-alanine substituted (TECA3SI16)
   24 D-alanine + 24 ATP + Isohexadecanoyllipoteichoic acid (n=24), linked, unsubstituted -> 24 AMP + 24 H2O + Isohexadecanoyllipoteichoic acid (n=24), linked, D-alanine substituted + 24 Diphosphate  (cytosol)
   Genes: OIC_RS15005
   MetaNetX MNXR28781

46. myristoyl-lipoteichoic acid synthesis (n=24), linked, N-acetylglucosamine substituted (TECA5S140), EC 2.7.8.-
   Myristoyllipoteichoic acid (n=24), linked, unsubstituted + 24 UDP-N-acetyl-alpha-D-glucosamine(2-) <-> 24 H+ + Myristoyllipoteichoic acid (n=24), linked, N-acetyl-D-glucosamine + 24 UDP  (cytosol)
   Genes: OIC_RS14650
   MetaNetX MNXR67455

47. palmitoyl-lipoteichoic acid synthesis (n=24), linked, N-acetylglucosamine substituted (TECA5S160), EC 2.7.8.-
   Palmitoyllipoteichoic acid (n=24), linked, unsubstituted + 24 UDP-N-acetyl-alpha-D-glucosamine(2-) <-> 24 H+ + Palmitoyllipoteichoic acid (n=24), linked, N-acetyl-D-glucosamine + 24 UDP  (cytosol)
   Genes: OIC_RS14650
   MetaNetX MNXR67454

48. anteisopentadecanoyl-lipoteichoic acid synthesis (n=24), linked, N-acetylglucosamine substituted (TECA5SAI15), EC 2.7.8.-
   Anteisopentadecanoyllipoteichoic acid (n=24), linked, unsubstituted + 24 UDP-N-acetyl-alpha-D-glucosamine(2-) <-> Anteisopentadecanoyllipoteichoic acid (n=24), linked, N-acetyl-D-glucosamine + 24 H+ + 24 UDP  (cytosol)
   Genes: OIC_RS14650
   MetaNetX MNXR67461

49. isotetradecanoyl-lipoteichoic acid synthesis (n=24), linked, N-acetylglucosamine substituted (TECA5SI14), EC 2.7.8.-
   Isotetradecanoyllipoteichoic acid (n=24), linked, unsubstituted + 24 UDP-N-acetyl-alpha-D-glucosamine(2-) <-> 24 H+ + Isotetradecanoyllipoteichoic acid (n=24), linked, N-acetyl-D-glucosamine + 24 UDP  (cytosol)
   Genes: OIC_RS14650
   MetaNetX MNXR67459

50. isopentadecanoyl-lipoteichoic acid synthesis (n=24), linked, N-acetylglucosamine substituted (TECA5SI15), EC 2.7.8.-
   Isopentadecanoyllipoteichoic acid (n=24), linked, unsubstituted + 24 UDP-N-acetyl-alpha-D-glucosamine(2-) <-> 24 H+ + Isopentadecanoyllipoteichoic acid (n=24), linked, N-acetyl-D-glucosamine + 24 UDP  (cytosol)
   Genes: OIC_RS14650
   MetaNetX MNXR67460

51. isohexadecanoyl-lipoteichoic acid synthesis (n=24), linked, N-acetylglucosamine substituted (TECA5SI16), EC 2.7.8.-
   Isohexadecanoyllipoteichoic acid (n=24), linked, unsubstituted + 24 UDP-N-acetyl-alpha-D-glucosamine(2-) <-> 24 H+ + Isohexadecanoyllipoteichoic acid (n=24), linked, N-acetyl-D-glucosamine + 24 UDP  (cytosol)
   Genes: OIC_RS14650
   MetaNetX MNXR67462

52. UDP-N-acetylenolpyruvoylglucosamine reductase (UAPGR), EC 1.1.1.158
   H+ + NADPH + UDP-N-acetyl-3-O-(1-carboxyvinyl)-D-glucosamine -> NADP+ + UDP-N-acetylmuramate  (cytosol)
   Genes: OIC_RS08835
   MetaNetX MNXR55988

53. UDP-N-acetylmuramoyl-L-alanine synthetase (UAMAS), EC 6.3.2.8
   L-alanine + ATP + UDP-N-acetylmuramate -> ADP + H+ + phosphate + UDP-N-acetylmuramoyl-L-alanine  (cytosol)
   Genes: OIC_RS11110
   MetaNetX MNXR55986

54. UDP-N-acetylmuramoyl-L-alanyl-D-glutamate synthetase (UAMAGS), EC 6.3.2.9
   ATP + D-Glutamate + UDP-N-acetylmuramoyl-L-alanine -> ADP + H+ + phosphate + UDP-N-acetylmuramoyl-L-alanyl-D-glutamate  (cytosol)
   Genes: OIC_RS14805
   MetaNetX MNXR5205

55. UDP-N-acetylmuramoyl-L-alanyl-D-glutamyl-meso-2,6-diaminopimelate synthetase (UAAGDS), EC 6.3.2.13
   meso-2,6-Diaminoheptanedioate + ATP + UDP-N-acetylmuramoyl-L-alanyl-D-glutamate -> ADP + H+ + phosphate + UDP-N-acetylmuramoyl-L-alanyl-D-gamma-glutamyl-meso-2,6-diaminopimelate  (cytosol)
   MetaNetX MNXR5186

56. UDP-N-acetylmuramoyl-L-alanyl-D-glutamyl-meso-2,6-diaminopimeloyl-D-alanyl-D-alanine synthetase (UGMDDS), EC 6.3.2.15
   D-Alanyl-D-alanine + ATP + UDP-N-acetylmuramoyl-L-alanyl-D-gamma-glutamyl-meso-2,6-diaminopimelate -> ADP + H+ + phosphate + UDP-N-acetylmuramoyl-L-alanyl-D-glutamyl-meso-2,6-diaminopimeloyl-D-alanyl-D-alanine  (cytosol)
   MetaNetX MNXR5251

57. Undecaprenyl diphosphate synthase (UDCPDPS), EC 2.5.1.31
   Farnesyl diphosphate + 8 Isopentenyl diphosphate -> 8 Diphosphate + Undecaprenyl diphosphate  (cytosol)
   Genes: OIC_RS10585
   MetaNetX MNXR55990